Starch and sucrose metabolism in Ruminococcus champanellensis (metagenomic species pangenome msp_0367)
Subsystem of Gut microbiome atlas model msp_0367, a genome-scale metabolic model of Ruminococcus champanellensis (metagenomic species pangenome msp_0367). It holds 17 reactions.
The model file names no subsystems; reactions are grouped by the subsystem or pathway that their identifiers have in BiGG, VMH, KEGG or MetaCyc, so a group may be only a fragment of its pathway.

1. beta-D-Glucoside glucohydrolase (rxn00020), EC 3.2.1.21
   H2O + CELB → 2 beta-D-Glucose  (cytosol)

2. 1,4-beta-D-Glucan glucohydrolase (rxn00222), EC 3.2.1.74, 3.2.1.21
   H2O + CELB → 2 D-Glucose  (cytosol)

3. Cellobiose:orthophosphate alpha-D-glucosyltransferase (rxn00698), EC 2.4.1.20
   Phosphate + H+ + CELB ⇌ D-Glucose + Glucose-1-phosphate  (cytosol)

4. Amylomaltase (maltotriose) (rxn08126), EC 2.4.1.25
   Maltose + Amylotriose ⇌ D-Glucose + Maltotetraose  (cytosol)

5. Amylomaltase (maltotetraose) (rxn08127), EC 2.4.1.25
   Maltose + Maltotetraose ⇌ D-Glucose + Maltopentaose  (cytosol)

6. Amylomaltase (maltopentaose) (rxn08128), EC 2.4.1.25
   Maltose + Maltopentaose ⇌ D-Glucose + Maltohexaose  (cytosol)

7. ATP:alpha-D-glucose-1-phosphate adenyltransferase (rxn00695), EC 2.7.7.27
   ATP + Glucose-1-phosphate ⇌ PPi + ADPglucose  (cytosol)

8. 1,4-alpha-D-Glucan:orthophosphate alpha-D-glucosyltransferase (rxn06096), EC 2.4.1.1
   Phosphate + H+ + Starch ⇌ Glucose-1-phosphate + Amylose  (cytosol)

9. UDP-D-glucuronate carboxy-lyase (rxn01007), EC 4.1.1.35
   H+ + UDPglucuronate ⇌ CO2 + UDP-xylose  (cytosol)

10. UDPglucuronate 4-epimerase (rxn01008), EC 5.1.3.6
   UDPglucuronate ⇌ UDPgalacturonate  (cytosol)

11. Dextrin 6-alpha-D-glucanohydrolase (rxn06094), EC 3.2.1.33
   H2O + Starch → D-Glucose + Amylose  (cytosol)

12. Cyclomaltodextrin dextrin-hydrolase (decyclizing) (rxn06316), EC 3.2.1.54
   H2O + Cyclomaltodextrin → Maltodextrin  (cytosol)

13. D-Glucoside glucohydrolase (rxn06403), EC 3.2.1.21
   H2O + D-Glucoside → D-Glucose + ROH  (cytosol)

14. 1,4-alpha-D-Glucan maltohydrolase (rxn06097), EC 3.2.1.2
   Starch → 4 D-Glucose + Maltose  (cytosol)

15. alpha-D-Glucoside glucohydrolase (rxn00022), EC 3.2.1.20
   H2O + Maltose → 2 D-Glucose  (cytosol)

16. Maltose alpha-D-glucosylmutase (rxn01134), EC 5.4.99.16
   Maltose ⇌ TRHL  (cytosol)

17. Protein-N(pai)-phosphohistidine:sugar N(pai)-phosphotransferase (rxn06592), EC 2.7.1.69
   H+ + Maltose + Protein N-pros-phosphohistidine → maltose-6-phosphate + Protein histidine  (cytosol)